One subsystem of Lactobacillus taiwanensis strain 111w (Tjmoutinho/Lactobacillus), a genome-scale metabolic model of Lactobacillus taiwanensis: 8 reactions and 5 genes.
The model file names no subsystems; reactions are grouped by the subsystem or pathway that their identifiers have in BiGG, VMH, KEGG or MetaCyc, so a group may be only a fragment of its pathway.

- NADP + 5-10-Methylenetetrahydrofolate ⇌ NADPH + 5-10-Methenyltetrahydrofolate in the cytosol. 5,10-methylenetetrahydrofolate:NADP+ oxidoreductase (EC 1.5.1.5), encoded by 508451_._13_._peg_._1652 and 508451_._13_._peg_._1652.
- H2O + 5-10-Methenyltetrahydrofolate ⇌ H+ + 10-Formyltetrahydrofolate in the cytosol. 5,10-Methenyltetrahydrofolate 5-hydrolase(decyclizing) (EC 3.5.4.9), encoded by 508451_._13_._peg_._628 or (508451_._13_._peg_._1652 and 508451_._13_._peg_._1652).
- ATP + Formate + Tetrahydrofolate ⇌ ADP + Phosphate + 10-Formyltetrahydrofolate in the cytosol. Formate:tetrahydrofolate ligase (ADP-forming) (EC 6.3.4.3), encoded by 508451_._13_._peg_._628.
- L-Glutamate + 5-Formyltetrahydrofolate ⇌ H+ + Tetrahydrofolate + N-Formyl-L-glutamate in the cytosol. 5-Formyltetrahydrofolate:L-glutamate N-formiminotransferase (EC 2.1.2.5), encoded by 508451_._13_._peg_._1662.
- NADP + Tetrahydrofolate ⇌ NADPH + H+ + Dihydrofolate in the cytosol. 5,6,7,8-Tetrahydrofolate:NADP+ oxidoreductase (EC 1.5.1.3), encoded by 508451_._13_._peg_._1116.
- NADP + Dihydrofolate ⇌ NADPH + H+ + Folate in the cytosol. Dihydrofolate:NADP+ oxidoreductase (EC 1.5.1.3), encoded by 508451_._13_._peg_._1116.
- ATP + 5-Formyltetrahydrofolate → ADP + Phosphate + 5-10-Methenyltetrahydrofolate in the cytosol. 5-Formyltetrahydrofolate cyclo-ligase (ADP-forming) (EC 6.3.3.2), encoded by 508451_._13_._peg_._1071.
- NADPH + H+ + 5-10-Methylenetetrahydrofolate → NADP + 5-Methyltetrahydrofolate in the cytosol. 5-methyltetrahydrofolate:NADP+ oxidoreductase (EC 1.5.1.20), no gene assigned.

Genes: 508451_._13_._peg_._1652, 508451_._13_._peg_._1662, 508451_._13_._peg_._628, 508451_._13_._peg_._1071, 508451_._13_._peg_._1116

Subsystem: One carbon pool by folate